A KEGG organism pathway
Organism: Klebsiella pneumoniae subsp. pneumoniae KPNIH29 (Prokaryotes > Bacteria > Enterobacteria > Klebsiella)
The steps and any description are KEGG's general ones. This genome's genes are matched to them by orthology.

Reactions:
- Benzoyl phosphate => Benzoate. Benzoyl phosphate + H2O <=> Benzoate + Orthophosphate (R01421, EC 3.6.1.7). Catalysed by acylphosphatase: KPNIH29_09395.
- 4-Hydroxybenzaldehyde => 4-Hydroxybenzoate. 4-Hydroxybenzaldehyde + NAD+ + H2O <=> 4-Hydroxybenzoate + NADH + H+ (R01293, EC 1.2.1.28). Catalysed by benzaldehyde dehydrogenase (NAD): KPNIH29_14500.
- Benzaldehyde => Benzoate. Benzaldehyde + NAD+ + H2O <=> Benzoate + NADH + H+ (R01419, EC 1.2.1.28). Catalysed by benzaldehyde dehydrogenase (NAD): KPNIH29_14500.
- Phenol => 4-Hydroxybenzoate. 4-Hydroxybenzoate <=> Phenol + CO2 (R01238, EC 4.1.1.61). Catalysed by vanillate/4-hydroxybenzoate decarboxylase subunit C: KPNIH29_20950; flavin prenyltransferase: KPNIH29_18820, KPNIH29_20955; vanillate/4-hydroxybenzoate decarboxylase subunit D: KPNIH29_20945.
- Crotonoyl-CoA => (S)-3-Hydroxybutanoyl-CoA. (S)-3-Hydroxybutanoyl-CoA <=> Crotonoyl-CoA + H2O (R03026, EC 4.2.1.17). Catalysed by enoyl-CoA hydratase: KPNIH29_11800.
- Gallate => 1,2,3-Trihydroxybenzene. Gallate <=> 1,2,3-Trihydroxybenzene + CO2 (R03247, EC 4.1.1.59). Catalysed by gallate decarboxylase subunit C: KPNIH29_10505.
- Gallate => (1E)-4-Oxobut-1-ene-1,2,4-tricarboxylate. Gallate + Oxygen <=> (1E)-4-Oxobut-1-ene-1,2,4-tricarboxylate (R09565, EC 1.13.11.57). Catalysed by gallate dioxygenase: KPNIH29_25920.

Compounds on the reference map, across all species:
Catechol; Anthranilate; Phenol; 4-Hydroxybenzoate; Benzoate; 2,3-Dihydroxybenzoate; 3,4-Dihydroxybenzoate; Benzaldehyde; Aniline; p-Benzoquinone; Benzoyl-CoA; Hydroquinone; 4-Aminobenzoate; 3-Hydroxyanthranilate; 4-Hydroxybenzaldehyde; 4-Hydroxy-3-methoxy-benzaldehyde; 4-Nitrophenol; Crotonoyl-CoA; 1,2,3-Trihydroxybenzene; (S)-3-Hydroxybutanoyl-CoA; Gallate; o-Methoxyphenol; (R)-Mandelate; (S)-Mandelate; 2-Aminophenol; alpha-Oxo-benzeneacetic acid; Phloroglucinol; 2-Maleylacetate; 4-Nitrocatechol; Anthraniloyl-CoA; 4-Hydroxyaniline; Hydroxylaminobenzene; Phenolic phosphate; Benzene-1,2,4-triol; 4-Hydroxybenzoyl-CoA; (S)-4-Hydroxymandelate; 4-Nitrophenyl phosphate; 4-Hydroxyphenylglyoxylate; 2-Pyrone-4,6-dicarboxylate; 2-Aminomuconate semialdehyde; (1E)-4-Oxobut-1-ene-1,2,4-tricarboxylate; 4-Carboxy-2-hydroxymuconate semialdehyde; 2-Amino-5-oxocyclohex-1-enecarbonyl-CoA; 3-O-Methylgallate; Benzoyl phosphate; Vanillyl alcohol; 4-Aminobenzenesulfonate; Terephthalate; Parathion; Aminoparathion; Paraoxon; Diethylthiophosphoric acid; Diethylphosphoric acid; Vanillate; 4-Carboxy-4'-sulfoazobenzene; 4-Sulfocatechol; 3-Sulfomuconate; 4-Sulfolactone; Dihydrophloroglucinol; Nitrobenzene; Nitrosobenzene; 2-Hydroxy-1,4-benzoquinone; (R)-Mandelamide; 1,4-Cyclohexanedione; Benzonitrile; Benzamide; Syringic acid; 3-Nitrophenol; 3-Hydroxyaminophenol; Aminohydroquinone; Phenylboronic acid; o-Nitrobenzoate; o-Hydroxylaminobenzoate; Cyclopropanecarboxylate; Cyclopropanecarboxyl-CoA; 3-Hydroxy-5-oxohexanoate; 3-Hydroxy-5-oxohexanoyl-CoA; Thiobenzamide; Thiobenzamide S-oxide; Thiobenzamide S,S-dioxide; 5-Carboxyvanillic acid; 4-Carboxy-2-hydroxy-6-methoxy-6-oxohexa-2,4-dienoate; 5,5'-Dehydrodivanillate; 2,2',3-Trihydroxy-3'-methoxy-5,5'-dicarboxybiphenyl; 4-[2-(5-Carboxy-2-hydroxy-3-methoxyphenyl)-2-oxoethylidene]-2-hydroxy-2-pentenedioate; 4-Aminocatechol; 4-Nitrobenzoate; 4-Hydroxylaminobenzoate

Name of this pathway: Aminobenzoate degradation - Klebsiella pneumoniae subsp. pneumoniae KPNIH29
KEGG pathway kpv00627
Class: Metabolism > Xenobiotics biodegradation and metabolism

Related pathways:
- Benzoate degradation; Tryptophan metabolism
